One subsystem of Chlamydia_trachomatis_D/UW-3/CX_SEED_model (dengxiao01/model_contorl), a genome-scale metabolic model of Chlamydia trachomatis D/UW-3/CX: 3 reactions and 3 genes.
The model file names no subsystems; reactions are grouped by the subsystem or pathway that their identifiers have in BiGG, VMH, KEGG or MetaCyc, so a group may be only a fragment of its pathway.

- 4-aminobenzoate + 6-hydroxymethyl-7,8-dihydropterin <-> 7,8-dihydropteroate + H2O in the cytoplasm. mnxr140386c3 (EC 2.5.1.15), encoded by peg.628.
- (6S)-5,6,7,8-tetrahydrofolate + 2 H(+) + ATP + L-glutamate -> tetrahydrofolyl-poly(glutamic acid) macromolecule + ADP + phosphate in the cytoplasm. mnxr144502c3 (EC 6.3.2.17), encoded by peg.626.
- 6-hydroxymethyl-7,8-dihydropterin + glycolaldehyde <-> 7,8-dihydroneopterin in the cytoplasm. mnxr151401c3 (EC 4.1.2.25), encoded by peg.629.

Genes: peg.628, peg.626, peg.629

Subsystem: Folate biosynthesis